One subsystem of SRR9205720.asm1 (Gibbons-Lab/2021_microbiome_course_data), a genome-scale metabolic model of an organism or community that the file does not name: 47 reactions and 20 genes.
The model file names no subsystems; reactions are grouped by the subsystem or pathway that their identifiers have in BiGG, VMH, KEGG or MetaCyc, so a group may be only a fragment of its pathway.

1. Adenylate kinase (Inorganic triphosphate), EC 2.7.4.3
   AMP + Inorganic triphosphate <=> ADP + Diphosphate  (cytosol)
   Genes: k141_60_58

2. Adenylate kinase (Inorganic triphosphate)
   AMP + Inorganic triphosphate <=> ADP + Diphosphate  (cytosol)
   Genes: k141_60_58

3. NCAIR synthetase and NCAIR mutase
   5-amino-1-(5-phospho-D-ribosyl)imidazole + ATP + Bicarbonate => 5-amino-1-(5-phospho-D-ribosyl)imidazole-4-carboxylate + ADP + H+ + Phosphate  (cytosol)
   Genes: k141_107_79

4. Aspartate carbamoyltransferase
   L-Aspartate + Carbamoyl phosphate => N-Carbamoyl-L-aspartate + H+ + Phosphate  (cytosol)
   Genes: k141_69_350

5. ATP pyridoxal 5'-phosphotransferase
   ATP + Pyridoxamine => ADP + Pyridoxamine 5'-phosphate + H+  (cytosol)
   Genes: k141_106_147

6. DTTP cytidine 5'-phosphotransferase
   Cytidine + DTTP <=> CMP + DTDP + H+  (cytosol)
   Genes: k141_99_56

7. CMP deaminase, EC 3.5.4.12
   CMP + H2O + H+ => Ammonium + UMP  (cytosol)
   Genes: k141_18_38 or k141_20_31

8. CTP synthase  NH3, EC 6.3.4.2
   ATP + Ammonium + UTP => ADP + CTP + 2 H+ + Phosphate  (cytosol)
   Genes: k141_69_185

9. Cytidine kinase (ATP)
   ATP + Cytidine => ADP + CMP + H+  (cytosol)
   Genes: k141_99_56

10. Cytidine kinase (GTP)
   Cytidine + GTP => CMP + GDP + H+  (cytosol)
   Genes: k141_99_56

11. Cytidylate kinase (dCMP,dGTP)
   Cytidine + DGTP <=> CMP + DGDP + H+  (cytosol)
   Genes: k141_99_56

12. DATP cytidine 5'-phosphotransferase
   Cytidine + DATP => CMP + DADP + H+  (cytosol)
   Genes: k141_99_56

13. DATP uridine 5'-phosphotransferase
   DATP + Uridine => DADP + UMP + H+  (cytosol)
   Genes: k141_99_56

14. DCTP cytidine 5'-phosphotransferase
   Cytidine + DCTP => CMP + DCDP + H+  (cytosol)
   Genes: k141_99_56

15. DGTP uridine 5'-phosphotransferase
   DGTP + Uridine => DGDP + UMP + H+  (cytosol)
   Genes: k141_99_56

16. Dihydoorotic acid dehydrogenase NAD
   (S)-Dihydroorotate + NAD+ => H+ + NADH + Orotate  (cytosol)
   Genes: k141_103_87 or (k141_106_5 and k141_106_6)

17. Deoxyribokinase
   ATP + Deoxyribose => 2-Deoxy-D-ribose 5-phosphate + ADP + H+  (cytosol)
   Genes: k141_4_307

18. DTTP uridine 5'-phosphotransferase
   DTTP + Uridine => DTDP + UMP + H+  (cytosol)
   Genes: k141_99_56

19. DUTP cytidine 5'-phosphotransferase
   Cytidine + DUTP => CMP + DUDP + H+  (cytosol)
   Genes: k141_99_56

20. DUTP diphosphatase
   DUTP + H2O => DUMP + Diphosphate + H+  (cytosol)
   Genes: k141_62_119

21. 5'-nucleotidase (dUMP)
   DUMP + H2O => Deoxyuridine + Phosphate  (cytosol)
   Genes: k141_107_57 or k141_93_62

22. Deoxyuridine kinase (ATP:Deoxyuridine)
   ATP + Deoxyuridine => ADP + DUMP + H+  (cytosol)
   Genes: k141_93_62

23. Deoxyuridine phosphorylase
   Deoxyuridine + Phosphate <=> 2-Deoxy-D-ribose 1-phosphate + Uracil  (cytosol)
   Genes: k141_31_14

24. Purine-nucleoside phosphorylase (Deoxyadenosine)
   Deoxyadenosine + Phosphate <=> 2-Deoxy-D-ribose 1-phosphate + Adenine  (cytosol)
   Genes: k141_31_14

25. Purine-nucleoside phosphorylase (Deoxyguanosine)
   Deoxyguanosine + Phosphate <=> 2-Deoxy-D-ribose 1-phosphate + Guanine  (cytosol)
   Genes: k141_31_14

26. Purine-nucleoside phosphorylase (Deoxyinosine)
   Deoxyinosine + Phosphate <=> 2-Deoxy-D-ribose 1-phosphate + Hypoxanthine  (cytosol)
   Genes: k141_31_14

27. Purine-nucleoside phosphorylase (Inosine)
   Inosine + Phosphate <=> Hypoxanthine + Alpha-D-Ribose 1-phosphate  (cytosol)
   Genes: k141_31_14

28. Purine-nucleoside phosphorylase (Adenosine)
   Adenosine + Phosphate <=> Adenine + Alpha-D-Ribose 1-phosphate  (cytosol)
   Genes: k141_31_14

29. Purine-nucleoside phosphorylase (Xanthosine)
   Phosphate + Xanthosine <=> Alpha-D-Ribose 1-phosphate + Xanthine  (cytosol)
   Genes: k141_31_14

30. DUTP uridine 5'-phosphotransferase
   DUTP + Uridine => DUDP + UMP + H+  (cytosol)
   Genes: k141_99_56

31. Glutamyl-tRNA synthetase
   ATP + L-Glutamate + TRNA (Glu) => AMP + L-Glutamyl-tRNA(Glu) + Diphosphate  (cytosol)
   Genes: k141_19_10

32. 5-Methylcytosine aminohydrolase, EC 3.5.4.1
   5-Methylcytosine + H2O + H+ => Ammonium + Thymine  (cytosol)
   Genes: k141_93_105

33. Nucleoside triphosphate pyrophosphorylase (ditp)
   DITP(4-) + H2O => DIMP C10H12N4O7P + Diphosphate + H+  (cytosol)
   Genes: k141_78_149

34. Nucleoside triphosphate pyrophosphorylase (xtp)
   H2O + XTP => Diphosphate + Xanthosine 5'-phosphate + H+  (cytosol)
   Genes: k141_78_149

35. Nucleoside triphosphate pyrophosphorylase (dgtp)
   DGTP + H2O => DGMP + Diphosphate + H+  (cytosol)
   Genes: k141_78_149

36. Nucleoside triphosphate pyrophosphorylase (gtp)
   GTP + H2O => GMP + Diphosphate + H+  (cytosol)
   Genes: k141_78_149

37. Nucleoside triphosphate pyrophosphorylase (utp)
   H2O + UTP => Diphosphate + UMP + H+  (cytosol)
   Genes: k141_78_149

38. Nucleoside triphosphate pyrophosphorylase (itp)
   H2O + ITP => IMP + Diphosphate + H+  (cytosol)
   Genes: k141_78_149

39. Purine-nucleoside phosphorylase (Guanosine)
   Guanosine + Phosphate => Guanine + Alpha-D-Ribose 1-phosphate  (cytosol)
   Genes: k141_31_14

40. Thymidine kinase (ATP:thymidine)
   ATP + Thymidine => ADP + DTMP + H+  (cytosol)
   Genes: k141_93_62

41. UTP cytidine 5'-phosphotransferase
   Cytidine + UTP => CMP + UDP + H+  (cytosol)
   Genes: k141_99_56

42. DCTP uridine 5'-phosphotransferase
   DCTP + Uridine => DCDP + UMP + H+  (cytosol)
   Genes: k141_99_56

43. UTP uridine 5'-phosphotransferase
   Uridine + UTP => UDP + UMP + H+  (cytosol)
   Genes: k141_99_56

44. Uridine kinase (ATP:Uridine)
   ATP + Uridine => ADP + UMP + H+  (cytosol)
   Genes: k141_99_56

45. Uridine kinase (GTP:Uridine)
   GTP + Uridine => GDP + UMP + H+  (cytosol)
   Genes: k141_99_56

46. Uridine kinase (ITP:Uridine)
   ITP + Uridine => IDP + UMP + H+  (cytosol)
   Genes: k141_99_56

47. ITP cytidine 5'-phosphotransferase
   Cytidine + ITP => CMP + IDP + H+  (cytosol)
   Genes: k141_34_126

Subsystem: Nucleotide Metabolism